# Fatty acid metabolism - Lacticaseibacillus paracasei LOCK919
KEGG pathway lcl01212
Organism: Lacticaseibacillus paracasei LOCK919 (Prokaryotes > Bacteria > Bacilli > Lacticaseibacillus)
Genes are placed on KEGG's reference pathway by orthology. The organism may not use every step.
Class: Pathway map

Fatty acid biosynthesis, elongation (module M00083, complete in this genome):
1) Acetyl-[acyl-carrier protein] + Malonyl-[acyl-carrier protein] => Acetoacetyl-[acp]. Acetyl-[acyl-carrier protein] + Malonyl-[acyl-carrier protein] <=> Acetoacetyl-[acp] + CO2 + Acyl-carrier protein (R04355, EC 2.3.1.179). Catalysed by 3-oxoacyl-[acyl-carrier-protein] synthase II: LOCK919_2289.
2) Acetoacetyl-[acp] => (3R)-3-Hydroxybutanoyl-[acyl-carrier protein]. (3R)-3-Hydroxybutanoyl-[acyl-carrier protein] + NADP+ <=> Acetoacetyl-[acp] + NADPH + H+ (R04533, EC 1.1.1.100). Catalysed by 3-oxoacyl-[acyl-carrier protein] reductase: LOCK919_1063, LOCK919_2235, LOCK919_2290.
3) (3R)-3-Hydroxybutanoyl-[acyl-carrier protein] => But-2-enoyl-[acyl-carrier protein]. (3R)-3-Hydroxybutanoyl-[acyl-carrier protein] <=> But-2-enoyl-[acyl-carrier protein] + H2O (R04428, EC 4.2.1.59). Catalysed by 3-hydroxyacyl-[acyl-carrier-protein] dehydratase: LOCK919_2287, LOCK919_2296.
4) But-2-enoyl-[acyl-carrier protein] => Butyryl-[acp]. Butyryl-[acp] + NAD+ <=> But-2-enoyl-[acyl-carrier protein] + NADH + H+ (R04429, EC 1.3.1.9). Catalysed by enoyl-[acyl-carrier protein] reductase II: LOCK919_2292.
5) Butyryl-[acp] + Malonyl-[acyl-carrier protein] => 3-Oxohexanoyl-[acp]. Butyryl-[acp] + Malonyl-[acyl-carrier protein] <=> 3-Oxohexanoyl-[acp] + CO2 + Acyl-carrier protein (R04952, EC 2.3.1.179). Catalysed by 3-oxoacyl-[acyl-carrier-protein] synthase II: LOCK919_2289.
6) 3-Oxohexanoyl-[acp] => (3R)-3-Hydroxyhexanoyl-[acyl-carrier protein]. (3R)-3-Hydroxyhexanoyl-[acyl-carrier protein] + NADP+ <=> 3-Oxohexanoyl-[acp] + NADPH + H+ (R04953, EC 1.1.1.100). Catalysed by 3-oxoacyl-[acyl-carrier protein] reductase: LOCK919_1063, LOCK919_2235, LOCK919_2290.
7) (3R)-3-Hydroxyhexanoyl-[acyl-carrier protein] => trans-Hex-2-enoyl-[acp]. (3R)-3-Hydroxyhexanoyl-[acyl-carrier protein] <=> trans-Hex-2-enoyl-[acp] + H2O (R04954, EC 4.2.1.59). Catalysed by 3-hydroxyacyl-[acyl-carrier-protein] dehydratase: LOCK919_2287, LOCK919_2296.
8) trans-Hex-2-enoyl-[acp] => Hexanoyl-[acp]. Hexanoyl-[acp] + NAD+ <=> trans-Hex-2-enoyl-[acp] + NADH + H+ (R04955, EC 1.3.1.9). Catalysed by enoyl-[acyl-carrier protein] reductase II: LOCK919_2292.
9) Hexanoyl-[acp] + Malonyl-[acyl-carrier protein] => 3-Oxooctanoyl-[acp]. Hexanoyl-[acp] + Malonyl-[acyl-carrier protein] <=> 3-Oxooctanoyl-[acp] + CO2 + Acyl-carrier protein (R04957, EC 2.3.1.179). Catalysed by 3-oxoacyl-[acyl-carrier-protein] synthase II: LOCK919_2289.
10) 3-Oxooctanoyl-[acp] => (3R)-3-Hydroxyoctanoyl-[acyl-carrier protein]. (3R)-3-Hydroxyoctanoyl-[acyl-carrier protein] + NADP+ <=> 3-Oxooctanoyl-[acp] + NADPH + H+ (R04536, EC 1.1.1.100). Catalysed by 3-oxoacyl-[acyl-carrier protein] reductase: LOCK919_1063, LOCK919_2235, LOCK919_2290.
11) (3R)-3-Hydroxyoctanoyl-[acyl-carrier protein] => trans-Oct-2-enoyl-[acp]. (3R)-3-Hydroxyoctanoyl-[acyl-carrier protein] <=> trans-Oct-2-enoyl-[acp] + H2O (R04537, EC 4.2.1.59). Catalysed by 3-hydroxyacyl-[acyl-carrier-protein] dehydratase: LOCK919_2287, LOCK919_2296.
12) trans-Oct-2-enoyl-[acp] => Octanoyl-[acp]. Octanoyl-[acp] + NAD+ <=> trans-Oct-2-enoyl-[acp] + NADH + H+ (R04958, EC 1.3.1.9). Catalysed by enoyl-[acyl-carrier protein] reductase II: LOCK919_2292.
13) Octanoyl-[acp] + Malonyl-[acyl-carrier protein] => 3-Oxodecanoyl-[acp]. Octanoyl-[acp] + Malonyl-[acyl-carrier protein] <=> 3-Oxodecanoyl-[acp] + CO2 + Acyl-carrier protein (R04960, EC 2.3.1.179). Catalysed by 3-oxoacyl-[acyl-carrier-protein] synthase II: LOCK919_2289.
14) 3-Oxodecanoyl-[acp] => (3R)-3-Hydroxydecanoyl-[acyl-carrier protein]. (3R)-3-Hydroxydecanoyl-[acyl-carrier protein] + NADP+ <=> 3-Oxodecanoyl-[acp] + NADPH (R04534, EC 1.1.1.100). Catalysed by 3-oxoacyl-[acyl-carrier protein] reductase: LOCK919_1063, LOCK919_2235, LOCK919_2290.
15) (3R)-3-Hydroxydecanoyl-[acyl-carrier protein] => trans-Dec-2-enoyl-[acp]. (3R)-3-Hydroxydecanoyl-[acyl-carrier protein] <=> trans-Dec-2-enoyl-[acp] + H2O (R04535, EC 4.2.1.59). Catalysed by 3-hydroxyacyl-[acyl-carrier-protein] dehydratase: LOCK919_2287, LOCK919_2296.
16) trans-Dec-2-enoyl-[acp] => Decanoyl-[acp]. Decanoyl-[acp] + NAD+ <=> trans-Dec-2-enoyl-[acp] + NADH + H+ (R04961, EC 1.3.1.9). Catalysed by enoyl-[acyl-carrier protein] reductase II: LOCK919_2292.
17) Decanoyl-[acp] + Malonyl-[acyl-carrier protein] => 3-Oxododecanoyl-[acp]. Decanoyl-[acp] + Malonyl-[acyl-carrier protein] <=> 3-Oxododecanoyl-[acp] + CO2 + Acyl-carrier protein (R04963, EC 2.3.1.179). Catalysed by 3-oxoacyl-[acyl-carrier-protein] synthase II: LOCK919_2289.
18) 3-Oxododecanoyl-[acp] => (3R)-3-Hydroxydodecanoyl-[acyl-carrier protein]. (3R)-3-Hydroxydodecanoyl-[acyl-carrier protein] + NADP+ <=> 3-Oxododecanoyl-[acp] + NADPH + H+ (R04964, EC 1.1.1.100). Catalysed by 3-oxoacyl-[acyl-carrier protein] reductase: LOCK919_1063, LOCK919_2235, LOCK919_2290.
19) (3R)-3-Hydroxydodecanoyl-[acyl-carrier protein] => trans-Dodec-2-enoyl-[acp]. (3R)-3-Hydroxydodecanoyl-[acyl-carrier protein] <=> trans-Dodec-2-enoyl-[acp] + H2O (R04965, EC 4.2.1.59). Catalysed by 3-hydroxyacyl-[acyl-carrier-protein] dehydratase: LOCK919_2287, LOCK919_2296.
20) trans-Dodec-2-enoyl-[acp] => Dodecanoyl-[acyl-carrier protein]. Dodecanoyl-[acyl-carrier protein] + NAD+ <=> trans-Dodec-2-enoyl-[acp] + NADH + H+ (R04724, EC 1.3.1.9). Catalysed by enoyl-[acyl-carrier protein] reductase II: LOCK919_2292.
21) Dodecanoyl-[acyl-carrier protein] + Malonyl-[acyl-carrier protein] => 3-Oxotetradecanoyl-[acp]. Dodecanoyl-[acyl-carrier protein] + Malonyl-[acyl-carrier protein] <=> 3-Oxotetradecanoyl-[acp] + CO2 + Acyl-carrier protein (R04726, EC 2.3.1.179). Catalysed by 3-oxoacyl-[acyl-carrier-protein] synthase II: LOCK919_2289.
22) 3-Oxotetradecanoyl-[acp] => (3R)-3-Hydroxytetradecanoyl-[acyl-carrier protein]. (3R)-3-Hydroxytetradecanoyl-[acyl-carrier protein] + NADP+ <=> 3-Oxotetradecanoyl-[acp] + NADPH + H+ (R04566, EC 1.1.1.100). Catalysed by 3-oxoacyl-[acyl-carrier protein] reductase: LOCK919_1063, LOCK919_2235, LOCK919_2290.
23) (3R)-3-Hydroxytetradecanoyl-[acyl-carrier protein] => trans-Tetradec-2-enoyl-[acp]. (3R)-3-Hydroxytetradecanoyl-[acyl-carrier protein] <=> trans-Tetradec-2-enoyl-[acp] + H2O (R04568, EC 4.2.1.59). Catalysed by 3-hydroxyacyl-[acyl-carrier-protein] dehydratase: LOCK919_2287, LOCK919_2296.
24) trans-Tetradec-2-enoyl-[acp] => Tetradecanoyl-[acp]. Tetradecanoyl-[acp] + NAD+ <=> trans-Tetradec-2-enoyl-[acp] + NADH + H+ (R04966, EC 1.3.1.9). Catalysed by enoyl-[acyl-carrier protein] reductase II: LOCK919_2292.
25) Tetradecanoyl-[acp] + Malonyl-[acyl-carrier protein] => 3-Oxohexadecanoyl-[acp]. Tetradecanoyl-[acp] + Malonyl-[acyl-carrier protein] <=> 3-Oxohexadecanoyl-[acp] + CO2 + Acyl-carrier protein (R04968, EC 2.3.1.179). Catalysed by 3-oxoacyl-[acyl-carrier-protein] synthase II: LOCK919_2289.
26) 3-Oxohexadecanoyl-[acp] => (3R)-3-Hydroxypalmitoyl-[acyl-carrier protein]. (3R)-3-Hydroxypalmitoyl-[acyl-carrier protein] + NADP+ <=> 3-Oxohexadecanoyl-[acp] + NADPH + H+ (R04543, EC 1.1.1.100). Catalysed by 3-oxoacyl-[acyl-carrier protein] reductase: LOCK919_1063, LOCK919_2235, LOCK919_2290.
27) (3R)-3-Hydroxypalmitoyl-[acyl-carrier protein] => trans-Hexadec-2-enoyl-[acp]. (3R)-3-Hydroxypalmitoyl-[acyl-carrier protein] <=> trans-Hexadec-2-enoyl-[acp] + H2O (R04544, EC 4.2.1.59). Catalysed by 3-hydroxyacyl-[acyl-carrier-protein] dehydratase: LOCK919_2287, LOCK919_2296.
28) trans-Hexadec-2-enoyl-[acp] => Hexadecanoyl-[acp]. Hexadecanoyl-[acp] + NAD+ <=> trans-Hexadec-2-enoyl-[acp] + NADH + H+ (R04969, EC 1.3.1.9). Catalysed by enoyl-[acyl-carrier protein] reductase II: LOCK919_2292.

Fatty acid biosynthesis, initiation (module M00082, complete in this genome):
1) Acetyl-CoA => Malonyl-CoA. ATP + Acetyl-CoA + HCO3- <=> ADP + Orthophosphate + Malonyl-CoA (R00742, EC 6.4.1.2). Catalysed by acetyl-CoA carboxylase, biotin carboxylase subunit: LOCK919_2286; acetyl-CoA carboxylase carboxyl transferase subunit alpha: LOCK919_2284; acetyl-CoA carboxylase carboxyl transferase subunit beta: LOCK919_2285; acetyl-CoA carboxylase biotin carboxyl carrier protein: LOCK919_2288.
2) Malonyl-CoA => Malonyl-[acyl-carrier protein]. Malonyl-CoA + Acyl-carrier protein <=> CoA + Malonyl-[acyl-carrier protein] (R01626, EC 2.3.1.39). Catalysed by [acyl-carrier-protein] S-malonyltransferase: LOCK919_2291.
3) From the substrate of step 1: Acetyl-CoA => Acetyl-[acyl-carrier protein]. Reaction R01624. No gene is listed for this step.
4) Acetyl-[acyl-carrier protein] + Malonyl-[acyl-carrier protein] => Acetoacetyl-[acp]. Reaction R04355 (LOCK919_2289), as in step 1 of module M00083.
Alternative to steps 3-4: Acetyl-CoA + Malonyl-[acyl-carrier protein] => Acetoacetyl-[acp]. Acetyl-CoA + Malonyl-[acyl-carrier protein] <=> Acetoacetyl-[acp] + CoA + CO2 (R10707, EC 2.3.1.180). Catalysed by 3-oxoacyl-[acyl-carrier-protein] synthase III: LOCK919_2294.

Further reactions:
3-Oxohexanoyl-CoA <=> Butanoyl-CoA + Acetyl-CoA. Acetyl-CoA + Butanoyl-CoA <=> CoA + 3-Oxohexanoyl-CoA (R01177, EC 2.3.1.9). Catalysed by acetyl-CoA C-acetyltransferase: LOCK919_1959.
Acetoacetyl-CoA <=> Acetyl-CoA. 2 Acetyl-CoA <=> CoA + Acetoacetyl-CoA (R00238, EC 2.3.1.9). Catalysed by acetyl-CoA C-acetyltransferase: LOCK919_1959.
Hexadecanoyl-[acp] => 3-Oxostearoyl-[acp]. Hexadecanoyl-[acp] + Malonyl-[acyl-carrier protein] <=> 3-Oxostearoyl-[acp] + Acyl-carrier protein + CO2 (R07762, EC 2.3.1.179). Catalysed by 3-oxoacyl-[acyl-carrier-protein] synthase II: LOCK919_2289.
3-Oxostearoyl-[acp] => (3R)-3-Hydroxyoctadecanoyl-[acyl-carrier protein]. 3-Oxostearoyl-[acp] + NADPH + H+ <=> (3R)-3-Hydroxyoctadecanoyl-[acyl-carrier protein] + NADP+ (R07763, EC 1.1.1.100). Catalysed by 3-oxoacyl-[acyl-carrier protein] reductase: LOCK919_1063, LOCK919_2235, LOCK919_2290.
(3R)-3-Hydroxyoctadecanoyl-[acyl-carrier protein] => (2E)-Octadecenoyl-[acp]. (3R)-3-Hydroxyoctadecanoyl-[acyl-carrier protein] <=> (2E)-Octadecenoyl-[acp] + H2O (R07764, EC 2.3.1.-, 4.2.1.-). Catalysed by 3-hydroxyacyl-[acyl-carrier-protein] dehydratase: LOCK919_2287, LOCK919_2296.
(2E)-Octadecenoyl-[acp] => Octadecanoyl-[acyl-carrier protein]. (2E)-Octadecenoyl-[acp] + NADH + H+ <=> Octadecanoyl-[acyl-carrier protein] + NAD+ (R07765, EC 1.3.1.9). Catalysed by enoyl-[acyl-carrier protein] reductase II: LOCK919_2292.

Modules complete in this genome:
Fatty acid biosynthesis, initiation (M00082)
Fatty acid biosynthesis, elongation (M00083)
